A KEGG organism pathway
Organism: Vibrio sp. BS-M-Sm-2
Genes are placed on KEGG's reference pathway by orthology. The organism may not use every step.
Only part of this genome's gene assignments is listed here.

Reactions:
L-Tyrosine => Iminoglycine. L-Tyrosine + S-Adenosyl-L-methionine + Reduced acceptor <=> Iminoglycine + 4-Cresol + 5'-Deoxyadenosine + L-Methionine + Acceptor (R10246, EC 4.1.99.19). Catalysed by 2-iminoacetate synthase: thiH (ACJ3Y0_08885).
Thiamin monophosphate => Thiamin diphosphate. ATP + Thiamin monophosphate <=> ADP + Thiamin diphosphate (R00617, EC 2.7.4.16). Catalysed by thiamine-monophosphate kinase: thiL (ACJ3Y0_12175).

This pathway is Thiamine metabolism - Vibrio sp. BS-M-Sm-2.
KEGG pathway vibr00730
Class: Metabolism > Metabolism of cofactors and vitamins
